biomass (danielpgp1012/Systems-Biology): Purine and Pyrimidine Biosynthesis
Organism: Escherichia coli str. K-12 substr. MG1655
3 reactions and 1 gene.

reaction | equation | compartment | EC | gene rule | PMID
DHORD2: Dihydoorotic acid dehydrogenase (quinone8) | (S)-Dihydroorotate + Ubiquinone-8 → Orotate + Ubiquinol-8 | cytosol | - | pyrD [b0945] | -
DHORD5: Dihydroorotic acid (menaquinone-8) | (S)-Dihydroorotate + Menaquinone 8 → Menaquinol 8 + Orotate | cytosol | - | pyrD [b0945] | -
DHORDfum: Fumarate dependent DHORD | (S)-Dihydroorotate + Fumarate → Orotate + Succinate | cytosol | 1.3.98.1 | - | -